# Pyrimidine metabolism - Chlamydia trachomatis IU888
KEGG pathway ctra00240
Organism: Chlamydia trachomatis IU888 (Prokaryotes > Bacteria > Chlamydiota > Chlamydia)
Derived from the reference map by orthology, which does not show that the pathway is active here.
Class: Metabolism > Nucleotide metabolism

## Pyrimidine ribonucleotide biosynthesis, UMP => UDP/UTP,CDP/CTP (module M00052, complete in this genome)
1. UMP <=> UDP. ATP + UMP <=> ADP + UDP (R00158, EC 2.7.4.22). Catalysed by uridylate kinase: pyrH (BN442_6881).
2. UDP <=> UTP. ATP + UDP <=> ADP + UTP (R00156, EC 2.7.4.6). Catalysed by nucleoside-diphosphate kinase: ndk (BN442_5081).
3. UTP => CTP. ATP + UTP + Ammonia <=> ADP + Orthophosphate + CTP (R00571, EC 6.3.4.2). Catalysed by CTP synthase: pyrG (BN442_1821). Alternatively: ATP + UTP + L-Glutamine + H2O <=> ADP + Orthophosphate + CTP + L-Glutamate (R00573, EC 6.3.4.2). Catalysed by CTP synthase: pyrG.
4. CTP <=> CDP. ATP + CDP <=> ADP + CTP (R00570, EC 2.7.4.6). Catalysed by nucleoside-diphosphate kinase: ndk.

## Deoxyribonucleotide biosynthesis, ADP/GDP/CDP/UDP => dATP/dGTP/dCTP/dUTP (module M00053, complete in this genome)
1. ADP => dADP. dADP + Thioredoxin disulfide + H2O <=> Thioredoxin + ADP (R02017, EC 1.17.4.1). Catalysed by ribonucleoside-diphosphate reductase alpha chain: nrdA (BN442_8401); ribonucleoside-diphosphate reductase beta chain: nrdB (BN442_8411).
2. dADP => dATP. ATP + dADP <=> ADP + dATP (R01137, EC 2.7.4.6). Catalysed by nucleoside-diphosphate kinase: ndk.
3. New starting compound: GDP => dGDP. dGDP + Thioredoxin disulfide + H2O <=> GDP + Thioredoxin (R02019, EC 1.17.4.1). Catalysed by ribonucleoside-diphosphate reductase alpha chain: nrdA; ribonucleoside-diphosphate reductase beta chain: nrdB.
4. dGDP => dGTP. ATP + dGDP <=> ADP + dGTP (R01857, EC 2.7.4.6). Catalysed by nucleoside-diphosphate kinase: ndk.
5. New starting compound: CDP => dCDP. dCDP + Thioredoxin disulfide + H2O <=> Thioredoxin + CDP (R02024, EC 1.17.4.1). Catalysed by ribonucleoside-diphosphate reductase alpha chain: nrdA; ribonucleoside-diphosphate reductase beta chain: nrdB.
6. dCDP <=> dCTP. ATP + dCDP <=> ADP + dCTP (R02326, EC 2.7.4.6). Catalysed by nucleoside-diphosphate kinase: ndk.
7. New starting compound: UDP => dUDP. dUDP + Thioredoxin disulfide + H2O <=> Thioredoxin + UDP (R02018, EC 1.17.4.1). Catalysed by ribonucleoside-diphosphate reductase alpha chain: nrdA; ribonucleoside-diphosphate reductase beta chain: nrdB.
8. dUDP <=> dUTP. ATP + dUDP <=> ADP + dUTP (R02331, EC 2.7.4.6). Catalysed by nucleoside-diphosphate kinase: ndk.

## Pyrimidine deoxyribonucleotide biosynthesis, UDP => dTTP (module M00938, partly present)
1. UDP => dUDP. Reaction R02018 (nrdA, nrdB), as in step 7 of module M00053.
2. dUDP <=> dUTP. Reaction R02331 (ndk), as in step 8 of module M00053.
3. dUTP => dUMP. dUTP + H2O <=> dUMP + Diphosphate (R02100, EC 3.6.1.23). Catalysed by dUTP diphosphatase: dut (BN442_2921).
4. dUMP => dTMP. Reaction R02101 or R06613. No gene is listed for this step.
5. dTMP => dTDP. ATP + dTMP <=> ADP + dTDP (R02094, EC 2.7.4.9). Catalysed by dTMP kinase: tdk (BN442_1871).
6. dTDP <=> dTTP. ATP + dTDP <=> ADP + dTTP (R02093, EC 2.7.4.6). Catalysed by nucleoside-diphosphate kinase: ndk.

## Further reactions
- UMP => Uridine. UMP + H2O <=> Uridine + Orthophosphate (R00963, EC 3.1.3.5). Catalysed by 5'/3'-nucleotidase: surE (BN442_2171).
- dUMP => dUDP. ATP + dUMP <=> ADP + dUDP (R02098, EC 2.7.4.9). Catalysed by dTMP kinase: tdk.
- dUMP => Deoxyuridine. dUMP + H2O <=> Deoxyuridine + Orthophosphate (R02102, EC 3.1.3.5). Catalysed by 5'/3'-nucleotidase: surE.
- dTMP => Thymidine. dTMP + H2O <=> Thymidine + Orthophosphate (R01569, EC 3.1.3.5). Catalysed by 5'/3'-nucleotidase: surE.
- dTTP => dTMP. dTTP + H2O <=> dTMP + Diphosphate (R11323, EC 3.6.1.-). Catalysed by nucleoside triphosphate pyrophosphatase: BN442_3521.
- UTP => UMP. UTP + H2O <=> UMP + Diphosphate (R00662, EC 3.6.1.-). Catalysed by nucleoside triphosphate pyrophosphatase: BN442_3521.
- CTP => CMP. CTP + H2O <=> CMP + Diphosphate (R00515, EC 3.6.1.-). Catalysed by nucleoside triphosphate pyrophosphatase: BN442_3521.
- CMP => Cytidine. CMP + H2O <=> Cytidine + Orthophosphate (R00511, EC 3.1.3.5). Catalysed by 5'/3'-nucleotidase: surE.
- CMP <=> CDP. ATP + CMP <=> ADP + CDP (R00512, EC 2.7.4.25). Catalysed by CMP/dCMP kinase: cmk (BN442_4591).
- dCMP => Deoxycytidine. dCMP + H2O <=> Deoxycytidine + Orthophosphate (R01664, EC 3.1.3.5). Catalysed by 5'/3'-nucleotidase: surE.
- dCMP <=> dCDP. ATP + dCMP <=> ADP + dCDP (R01665, EC 2.7.4.25). Catalysed by CMP/dCMP kinase: cmk.
- 2'-Deoxy-5-hydroxymethylcytidine-5'-diphosphate => 2'-Deoxy-5-hydroxymethylcytidine-5'-triphosphate. 2'-Deoxy-5-hydroxymethylcytidine-5'-diphosphate + ATP <=> 2'-Deoxy-5-hydroxymethylcytidine-5'-triphosphate + ADP (R00139, EC 2.7.4.6). Catalysed by nucleoside-diphosphate kinase: ndk.
- dCTP => dUTP. dCTP + H2O <=> dUTP + Ammonia (R02325, EC 3.5.4.13). Catalysed by dCTP deaminase: dcd (BN442_0391).
- 3'-UMP => Uridine. 3'-UMP + H2O <=> Uridine + Orthophosphate (R01877, EC 3.1.3.6). Catalysed by 5'/3'-nucleotidase: surE.
- 3'-CMP => Cytidine. 3'-CMP + H2O <=> Cytidine + Orthophosphate (R02370, EC 3.1.3.6). Catalysed by 5'/3'-nucleotidase: surE.

## Modules complete in this genome
- Pyrimidine ribonucleotide biosynthesis, UMP => UDP/UTP,CDP/CTP (M00052)
- Deoxyribonucleotide biosynthesis, ADP/GDP/CDP/UDP => dATP/dGTP/dCTP/dUTP (M00053)
